azospira_genomic (mishakula-group/community_sampling): PWY-8404
Organism: an organism or community that the file does not name
21 reactions and 8 genes.
The model file names no subsystems; reactions are grouped by the subsystem or pathway that their identifiers have in BiGG, VMH, KEGG or MetaCyc, so a group may be only a fragment of its pathway.

- 2-Phospho-D-glycerate0 [oryzae_c] + 0.01 oryzae_ENO_oryzae_c upper bound [fraction_reaction] ⇌ H2O0 [oryzae_c] + Phosphoenolpyruvate0 [oryzae_c] + 0.01 oryzae_ENO_oryzae_c lower bound [fraction_reaction]. 2-phospho-D-glycerate hydro-lyase (phosphoenolpyruvate-forming) (EC 4.2.1.11), encoded by oryzae_NC_016616_1_2471841_2473121.
- H2O0 [oryzae_c] + DPG0 [oryzae_c] + 0.01 oryzae_rxn01104_oryzae_c0_oryzae_c upper bound [fraction_reaction] → Phosphate0 [oryzae_c] + 2 H+0 [oryzae_c] + 3-Phosphoglycerate0 [oryzae_c]. 2,3-bisphospho-D-glycerate 2-phosphohydrolase (EC 5.4.2.11, 3.1.3.13), no gene assigned.
- ATP0 [oryzae_c] + 3-Phosphoglycerate0 [oryzae_c] + 0.01 oryzae_PGK_oryzae_c upper bound [fraction_reaction] ⇌ ADP0 [oryzae_c] + 1,3-Bisphospho-D-glycerate0 [oryzae_c] + 0.01 oryzae_PGK_oryzae_c lower bound [fraction_reaction]. ATP:3-phospho-D-glycerate 1-phosphotransferase (EC 2.7.2.3), encoded by oryzae_NC_016616_1_1625374_1624199.
- Phosphate0 [oryzae_c] + NAD0 [oryzae_c] + Glyceraldehyde3-phosphate0 [oryzae_c] + 0.01 oryzae_GAPD_oryzae_c upper bound [fraction_reaction] ⇌ H+0 [oryzae_c] + NADH0 [oryzae_c] + 1,3-Bisphospho-D-glycerate0 [oryzae_c] + 0.01 oryzae_GAPD_oryzae_c lower bound [fraction_reaction]. D-glyceraldehyde-3-phosphate:NAD+ oxidoreductase (phosphorylating) (EC 1.2.1.12), encoded by oryzae_NC_016616_1_1626455_1625463 or oryzae_NC_016616_1_1628472_1627462.
- H+0 [oryzae_c] + ADP0 [oryzae_c] + Phosphoenolpyruvate0 [oryzae_c] + 0.01 oryzae_PYK_oryzae_c lower bound [fraction_reaction] → Pyruvate0 [oryzae_c] + ATP0 [oryzae_c]. ATP:pyruvate 2-O-phosphotransferase (EC 2.7.1.40), encoded by NC_016616_1_50827_49415 [oryzae_NC_016616_1_50827_49415].
- ATP0 [oryzae_c] + D-Fructose0 [oryzae_c] + 0.01 oryzae_KHK_oryzae_c upper bound [fraction_reaction] → H+0 [oryzae_c] + ADP0 [oryzae_c] + D-fructose-1-phosphate0 [oryzae_c]. ATP:D-fructose 1-phosphotransferase (EC 2.7.1.3), no gene assigned.
- D-fructose-1-phosphate0 [oryzae_c] + 0.01 oryzae_FBA2_oryzae_c upper bound [fraction_reaction] ⇌ Glycerone-phosphate0 [oryzae_c] + D-Glyceraldehyde0 [oryzae_c] + 0.01 oryzae_FBA2_oryzae_c lower bound [fraction_reaction]. D-Fructose 1-phosphate D-glyceraldehyde-3-phosphate-lyase (EC 4.1.2.13, 4.1.2.7), encoded by NC_016616_1_48110_47052 [oryzae_NC_016616_1_48110_47052].
- Glyceraldehyde3-phosphate0 [oryzae_c] + 0.01 oryzae_TPI_oryzae_c upper bound [fraction_reaction] ⇌ Glycerone-phosphate0 [oryzae_c] + 0.01 oryzae_TPI_oryzae_c lower bound [fraction_reaction]. D-glyceraldehyde-3-phosphate aldose-ketose-isomerase (EC 5.3.1.1), encoded by oryzae_NC_016616_1_3267518_3266766.
- D-fructose-1,6-bisphosphate0 [oryzae_c] + 0.01 oryzae_FBA_oryzae_c upper bound [fraction_reaction] ⇌ Glycerone-phosphate0 [oryzae_c] + Glyceraldehyde3-phosphate0 [oryzae_c] + 0.01 oryzae_FBA_oryzae_c lower bound [fraction_reaction]. D-fructose-1,6-bisphosphate D-glyceraldehyde-3-phosphate-lyase (glycerone-phosphate-forming) (EC 4.1.2.13, 4.1.2.7), encoded by NC_016616_1_48110_47052 [oryzae_NC_016616_1_48110_47052].
- Sedoheptulose 1,7-bisphosphate0 [oryzae_c] + 0.01 oryzae_FBA3_oryzae_c upper bound [fraction_reaction] ⇌ Glycerone-phosphate0 [oryzae_c] + D-Erythrose4-phosphate0 [oryzae_c] + 0.01 oryzae_FBA3_oryzae_c lower bound [fraction_reaction]. Sedoheptulose 1,7-bisphosphate D-glyceraldehyde-3-phosphate-lyase (EC 4.1.2.13, 4.1.2.7), encoded by NC_016616_1_48110_47052 [oryzae_NC_016616_1_48110_47052].
- beta-D-Fructose 1,6-bisphosphate0 [oryzae_c] + 0.01 oryzae_rxn15116_oryzae_c0_oryzae_c upper bound [fraction_reaction] ⇌ Glycerone-phosphate0 [oryzae_c] + Glyceraldehyde3-phosphate0 [oryzae_c] + 0.01 oryzae_rxn15116_oryzae_c0_oryzae_c lower bound [fraction_reaction]. beta-D-fructose-1,6-bisphosphate D-glyceraldehyde-3-phosphate-lyase (glycerone-phosphate-forming) (EC 4.1.2.13, 4.1.2.7), encoded by NC_016616_1_48110_47052 [oryzae_NC_016616_1_48110_47052].
- ATP0 [oryzae_c] + D-Glyceraldehyde0 [oryzae_c] + 0.01 oryzae_TRIOK_oryzae_c upper bound [fraction_reaction] → H+0 [oryzae_c] + ADP0 [oryzae_c] + Glyceraldehyde3-phosphate0 [oryzae_c]. ATP:D-glyceraldehyde 3-phosphotransferase (EC 2.7.1.28), no gene assigned.
- H+0 [oryzae_c] + Phosphoenolpyruvate0 [oryzae_c] + GDP0 [oryzae_c] + 0.01 oryzae_GTPOPm_oryzae_c lower bound [fraction_reaction] → Pyruvate0 [oryzae_c] + GTP0 [oryzae_c]. GTP:pyruvate 2-O-phosphotransferase (EC 2.7.1.40), encoded by NC_016616_1_50827_49415 [oryzae_NC_016616_1_50827_49415].
- H+0 [oryzae_c] + Phosphoenolpyruvate0 [oryzae_c] + CDP0 [oryzae_c] + 0.01 oryzae_PYK4_oryzae_c lower bound [fraction_reaction] → Pyruvate0 [oryzae_c] + CTP0 [oryzae_c]. CTP:pyruvate 2-O-phosphotransferase (EC 2.7.1.40), encoded by NC_016616_1_50827_49415 [oryzae_NC_016616_1_50827_49415].
- H+0 [oryzae_c] + UDP0 [oryzae_c] + Phosphoenolpyruvate0 [oryzae_c] + 0.01 oryzae_PYK2_oryzae_c lower bound [fraction_reaction] → Pyruvate0 [oryzae_c] + UTP0 [oryzae_c]. UTP:pyruvate 2-O-phosphotransferase (EC 2.7.1.40), encoded by NC_016616_1_50827_49415 [oryzae_NC_016616_1_50827_49415].
- H+0 [oryzae_c] + Phosphoenolpyruvate0 [oryzae_c] + IDP0 [oryzae_c] + 0.01 oryzae_PYK5_oryzae_c lower bound [fraction_reaction] → Pyruvate0 [oryzae_c] + ITP0 [oryzae_c]. ITP:pyruvate 2-O-phosphotransferase (EC 2.7.1.40), encoded by NC_016616_1_50827_49415 [oryzae_NC_016616_1_50827_49415].
- H+0 [oryzae_c] + Phosphoenolpyruvate0 [oryzae_c] + dADP0 [oryzae_c] + 0.01 oryzae_DAPOP_oryzae_c lower bound [fraction_reaction] → Pyruvate0 [oryzae_c] + dATP0 [oryzae_c]. dATP:pyruvate 2-O-phosphotransferase (EC 2.7.1.40), encoded by NC_016616_1_50827_49415 [oryzae_NC_016616_1_50827_49415].
- H+0 [oryzae_c] + Phosphoenolpyruvate0 [oryzae_c] + dGDP0 [oryzae_c] + 0.01 oryzae_AGPOP_oryzae_c lower bound [fraction_reaction] → Pyruvate0 [oryzae_c] + dGTP0 [oryzae_c]. dGTP:pyruvate 2-O-phosphotransferase (EC 2.7.1.40), encoded by NC_016616_1_50827_49415 [oryzae_NC_016616_1_50827_49415].
- H+0 [oryzae_c] + Phosphoenolpyruvate0 [oryzae_c] + NDP0 [oryzae_c] + 0.01 oryzae_rxn01667_oryzae_c0_oryzae_c lower bound [fraction_reaction] → Pyruvate0 [oryzae_c] + NTP0 [oryzae_c]. NTP:pyruvate O2-phosphotransferase (EC 2.7.1.40), encoded by NC_016616_1_50827_49415 [oryzae_NC_016616_1_50827_49415].
- 2-Phospho-D-glycerate0 [oryzae_c] + 0.01 oryzae_PGM_oryzae_c upper bound [fraction_reaction] ⇌ 3-Phosphoglycerate0 [oryzae_c] + 0.01 oryzae_PGM_oryzae_c lower bound [fraction_reaction]. 2-Phospho-D-glycerate 2,3-phosphomutase (EC 5.4.2.12), encoded by oryzae_NC_016616_1_2312312_2310723.
- 3-Phospho-D-erythronate0 [oryzae_c] + 0.01 oryzae_rxn02936_oryzae_c0_oryzae_c upper bound [fraction_reaction] ⇌ H2O0 [oryzae_c] + Phosphoenol-4-deoxy-3-tetrulosonate0 [oryzae_c] + 0.01 oryzae_rxn02936_oryzae_c0_oryzae_c lower bound [fraction_reaction]. 3-Phospho-D-erythronate hydro-lyase (EC 4.2.1.11), encoded by oryzae_NC_016616_1_2471841_2473121.